Pathway: Metabolic pathways - Xanthomonas oryzae pv. oryzae PXO86 (part 1 of 8)
KEGG pathway xoy01100
Organism: Xanthomonas oryzae pv. oryzae PXO86 (Prokaryotes > Bacteria > other Gammaproteobacteria > Xanthomonas)
Projected from a reference pathway through KEGG orthologs, so not all of it need apply to this organism.
Class: Pathway map

## Fatty acid biosynthesis, elongation (module M00083, complete in this genome)
Step 1: Acetyl-[acyl-carrier protein] + Malonyl-[acyl-carrier protein] <=> Acetoacetyl-[acp]. Acetyl-[acyl-carrier protein] + Malonyl-[acyl-carrier protein] <=> Acetoacetyl-[acp] + CO2 + Acyl-carrier protein (R04355, EC 2.3.1.179, 2.3.1.41). Catalysed by 3-oxoacyl-[acyl-carrier-protein] synthase I: AZ54_21000, AZ54_22765; 3-oxoacyl-[acyl-carrier-protein] synthase II: AZ54_20400.
Step 2: Acetoacetyl-[acp] <=> (3R)-3-Hydroxybutanoyl-[acyl-carrier protein]. (3R)-3-Hydroxybutanoyl-[acyl-carrier protein] + NADP+ <=> Acetoacetyl-[acp] + NADPH + H+ (R04533, EC 1.1.1.100). Catalysed by 3-oxoacyl-[acyl-carrier protein] reductase: AZ54_01130, AZ54_20410, AZ54_22790.
Step 3: (3R)-3-Hydroxybutanoyl-[acyl-carrier protein] <=> But-2-enoyl-[acyl-carrier protein]. (3R)-3-Hydroxybutanoyl-[acyl-carrier protein] <=> But-2-enoyl-[acyl-carrier protein] + H2O (R04428, EC 4.2.1.59). Catalysed by 3-hydroxyacyl-[acyl-carrier protein] dehydratase / trans-2-decenoyl-[acyl-carrier protein] isomerase: AZ54_20995; 3-hydroxyacyl-[acyl-carrier-protein] dehydratase: AZ54_14660.
Step 4: But-2-enoyl-[acyl-carrier protein] <=> Butyryl-[acp]. Butyryl-[acp] + NAD+ <=> But-2-enoyl-[acyl-carrier protein] + NADH + H+ (R04429, EC 1.3.1.9). Catalysed by enoyl-[acyl-carrier protein] reductase / trans-2-enoyl-CoA reductase (NAD+): AZ54_00135.
Step 5: Butyryl-[acp] + Malonyl-[acyl-carrier protein] <=> 3-Oxohexanoyl-[acp]. Butyryl-[acp] + Malonyl-[acyl-carrier protein] <=> 3-Oxohexanoyl-[acp] + CO2 + Acyl-carrier protein (R04952, EC 2.3.1.179, 2.3.1.41). Catalysed by 3-oxoacyl-[acyl-carrier-protein] synthase I: AZ54_21000, AZ54_22765; 3-oxoacyl-[acyl-carrier-protein] synthase II: AZ54_20400.
Step 6: 3-Oxohexanoyl-[acp] <=> (3R)-3-Hydroxyhexanoyl-[acyl-carrier protein]. (3R)-3-Hydroxyhexanoyl-[acyl-carrier protein] + NADP+ <=> 3-Oxohexanoyl-[acp] + NADPH + H+ (R04953, EC 1.1.1.100). Catalysed by 3-oxoacyl-[acyl-carrier protein] reductase: AZ54_01130, AZ54_20410, AZ54_22790.
Step 7: (3R)-3-Hydroxyhexanoyl-[acyl-carrier protein] <=> trans-Hex-2-enoyl-[acp]. (3R)-3-Hydroxyhexanoyl-[acyl-carrier protein] <=> trans-Hex-2-enoyl-[acp] + H2O (R04954, EC 4.2.1.59). Catalysed by 3-hydroxyacyl-[acyl-carrier protein] dehydratase / trans-2-decenoyl-[acyl-carrier protein] isomerase: AZ54_20995; 3-hydroxyacyl-[acyl-carrier-protein] dehydratase: AZ54_14660.
Step 8: trans-Hex-2-enoyl-[acp] <=> Hexanoyl-[acp]. Hexanoyl-[acp] + NAD+ <=> trans-Hex-2-enoyl-[acp] + NADH + H+ (R04955, EC 1.3.1.9). Catalysed by enoyl-[acyl-carrier protein] reductase / trans-2-enoyl-CoA reductase (NAD+): AZ54_00135.
Step 9: Hexanoyl-[acp] + Malonyl-[acyl-carrier protein] <=> 3-Oxooctanoyl-[acp]. Hexanoyl-[acp] + Malonyl-[acyl-carrier protein] <=> 3-Oxooctanoyl-[acp] + CO2 + Acyl-carrier protein (R04957, EC 2.3.1.179, 2.3.1.41). Catalysed by 3-oxoacyl-[acyl-carrier-protein] synthase I: AZ54_21000, AZ54_22765; 3-oxoacyl-[acyl-carrier-protein] synthase II: AZ54_20400.
Step 10: 3-Oxooctanoyl-[acp] <=> (3R)-3-Hydroxyoctanoyl-[acyl-carrier protein]. (3R)-3-Hydroxyoctanoyl-[acyl-carrier protein] + NADP+ <=> 3-Oxooctanoyl-[acp] + NADPH + H+ (R04536, EC 1.1.1.100). Catalysed by 3-oxoacyl-[acyl-carrier protein] reductase: AZ54_01130, AZ54_20410, AZ54_22790.
Step 11: (3R)-3-Hydroxyoctanoyl-[acyl-carrier protein] <=> trans-Oct-2-enoyl-[acp]. (3R)-3-Hydroxyoctanoyl-[acyl-carrier protein] <=> trans-Oct-2-enoyl-[acp] + H2O (R04537, EC 4.2.1.59). Catalysed by 3-hydroxyacyl-[acyl-carrier protein] dehydratase / trans-2-decenoyl-[acyl-carrier protein] isomerase: AZ54_20995; 3-hydroxyacyl-[acyl-carrier-protein] dehydratase: AZ54_14660.
Step 12: trans-Oct-2-enoyl-[acp] <=> Octanoyl-[acp]. Octanoyl-[acp] + NAD+ <=> trans-Oct-2-enoyl-[acp] + NADH + H+ (R04958, EC 1.3.1.9). Catalysed by enoyl-[acyl-carrier protein] reductase / trans-2-enoyl-CoA reductase (NAD+): AZ54_00135.
Step 13: Octanoyl-[acp] + Malonyl-[acyl-carrier protein] <=> 3-Oxodecanoyl-[acp]. Octanoyl-[acp] + Malonyl-[acyl-carrier protein] <=> 3-Oxodecanoyl-[acp] + CO2 + Acyl-carrier protein (R04960, EC 2.3.1.179, 2.3.1.41). Catalysed by 3-oxoacyl-[acyl-carrier-protein] synthase I: AZ54_21000, AZ54_22765; 3-oxoacyl-[acyl-carrier-protein] synthase II: AZ54_20400.
Step 14: 3-Oxodecanoyl-[acp] <=> (3R)-3-Hydroxydecanoyl-[acyl-carrier protein]. (3R)-3-Hydroxydecanoyl-[acyl-carrier protein] + NADP+ <=> 3-Oxodecanoyl-[acp] + NADPH (R04534, EC 1.1.1.100). Catalysed by 3-oxoacyl-[acyl-carrier protein] reductase: AZ54_01130, AZ54_20410, AZ54_22790.
Step 15: (3R)-3-Hydroxydecanoyl-[acyl-carrier protein] <=> trans-Dec-2-enoyl-[acp]. (3R)-3-Hydroxydecanoyl-[acyl-carrier protein] <=> trans-Dec-2-enoyl-[acp] + H2O (R04535, EC 4.2.1.59). Catalysed by 3-hydroxyacyl-[acyl-carrier protein] dehydratase / trans-2-decenoyl-[acyl-carrier protein] isomerase: AZ54_20995; 3-hydroxyacyl-[acyl-carrier-protein] dehydratase: AZ54_14660.
Step 16: trans-Dec-2-enoyl-[acp] <=> Decanoyl-[acp]. Decanoyl-[acp] + NAD+ <=> trans-Dec-2-enoyl-[acp] + NADH + H+ (R04961, EC 1.3.1.9). Catalysed by enoyl-[acyl-carrier protein] reductase / trans-2-enoyl-CoA reductase (NAD+): AZ54_00135.
Step 17: Decanoyl-[acp] + Malonyl-[acyl-carrier protein] <=> 3-Oxododecanoyl-[acp]. Decanoyl-[acp] + Malonyl-[acyl-carrier protein] <=> 3-Oxododecanoyl-[acp] + CO2 + Acyl-carrier protein (R04963, EC 2.3.1.179, 2.3.1.41). Catalysed by 3-oxoacyl-[acyl-carrier-protein] synthase I: AZ54_21000, AZ54_22765; 3-oxoacyl-[acyl-carrier-protein] synthase II: AZ54_20400.
Step 18: 3-Oxododecanoyl-[acp] <=> (3R)-3-Hydroxydodecanoyl-[acyl-carrier protein]. (3R)-3-Hydroxydodecanoyl-[acyl-carrier protein] + NADP+ <=> 3-Oxododecanoyl-[acp] + NADPH + H+ (R04964, EC 1.1.1.100). Catalysed by 3-oxoacyl-[acyl-carrier protein] reductase: AZ54_01130, AZ54_20410, AZ54_22790.
Step 19: (3R)-3-Hydroxydodecanoyl-[acyl-carrier protein] <=> trans-Dodec-2-enoyl-[acp]. (3R)-3-Hydroxydodecanoyl-[acyl-carrier protein] <=> trans-Dodec-2-enoyl-[acp] + H2O (R04965, EC 4.2.1.59). Catalysed by 3-hydroxyacyl-[acyl-carrier protein] dehydratase / trans-2-decenoyl-[acyl-carrier protein] isomerase: AZ54_20995; 3-hydroxyacyl-[acyl-carrier-protein] dehydratase: AZ54_14660.
Step 20: trans-Dodec-2-enoyl-[acp] <=> Dodecanoyl-[acyl-carrier protein]. Dodecanoyl-[acyl-carrier protein] + NAD+ <=> trans-Dodec-2-enoyl-[acp] + NADH + H+ (R04724, EC 1.3.1.9). Catalysed by enoyl-[acyl-carrier protein] reductase / trans-2-enoyl-CoA reductase (NAD+): AZ54_00135.
Step 21: Dodecanoyl-[acyl-carrier protein] + Malonyl-[acyl-carrier protein] <=> 3-Oxotetradecanoyl-[acp]. Dodecanoyl-[acyl-carrier protein] + Malonyl-[acyl-carrier protein] <=> 3-Oxotetradecanoyl-[acp] + CO2 + Acyl-carrier protein (R04726, EC 2.3.1.179, 2.3.1.41). Catalysed by 3-oxoacyl-[acyl-carrier-protein] synthase I: AZ54_21000, AZ54_22765; 3-oxoacyl-[acyl-carrier-protein] synthase II: AZ54_20400.
Step 22: 3-Oxotetradecanoyl-[acp] <=> (3R)-3-Hydroxytetradecanoyl-[acyl-carrier protein]. (3R)-3-Hydroxytetradecanoyl-[acyl-carrier protein] + NADP+ <=> 3-Oxotetradecanoyl-[acp] + NADPH + H+ (R04566, EC 1.1.1.100). Catalysed by 3-oxoacyl-[acyl-carrier protein] reductase: AZ54_01130, AZ54_20410, AZ54_22790.
Step 23: (3R)-3-Hydroxytetradecanoyl-[acyl-carrier protein] <=> trans-Tetradec-2-enoyl-[acp]. (3R)-3-Hydroxytetradecanoyl-[acyl-carrier protein] <=> trans-Tetradec-2-enoyl-[acp] + H2O (R04568, EC 4.2.1.59). Catalysed by 3-hydroxyacyl-[acyl-carrier protein] dehydratase / trans-2-decenoyl-[acyl-carrier protein] isomerase: AZ54_20995; 3-hydroxyacyl-[acyl-carrier-protein] dehydratase: AZ54_14660.
Step 24: trans-Tetradec-2-enoyl-[acp] <=> Tetradecanoyl-[acp]. Tetradecanoyl-[acp] + NAD+ <=> trans-Tetradec-2-enoyl-[acp] + NADH + H+ (R04966, EC 1.3.1.9). Catalysed by enoyl-[acyl-carrier protein] reductase / trans-2-enoyl-CoA reductase (NAD+): AZ54_00135.
Step 25: Tetradecanoyl-[acp] + Malonyl-[acyl-carrier protein] <=> 3-Oxohexadecanoyl-[acp]. Tetradecanoyl-[acp] + Malonyl-[acyl-carrier protein] <=> 3-Oxohexadecanoyl-[acp] + CO2 + Acyl-carrier protein (R04968, EC 2.3.1.179, 2.3.1.41). Catalysed by 3-oxoacyl-[acyl-carrier-protein] synthase I: AZ54_21000, AZ54_22765; 3-oxoacyl-[acyl-carrier-protein] synthase II: AZ54_20400.
Step 26: 3-Oxohexadecanoyl-[acp] <=> (3R)-3-Hydroxypalmitoyl-[acyl-carrier protein]. (3R)-3-Hydroxypalmitoyl-[acyl-carrier protein] + NADP+ <=> 3-Oxohexadecanoyl-[acp] + NADPH + H+ (R04543, EC 1.1.1.100). Catalysed by 3-oxoacyl-[acyl-carrier protein] reductase: AZ54_01130, AZ54_20410, AZ54_22790.
Step 27: (3R)-3-Hydroxypalmitoyl-[acyl-carrier protein] <=> trans-Hexadec-2-enoyl-[acp]. (3R)-3-Hydroxypalmitoyl-[acyl-carrier protein] <=> trans-Hexadec-2-enoyl-[acp] + H2O (R04544, EC 4.2.1.59). Catalysed by 3-hydroxyacyl-[acyl-carrier protein] dehydratase / trans-2-decenoyl-[acyl-carrier protein] isomerase: AZ54_20995; 3-hydroxyacyl-[acyl-carrier-protein] dehydratase: AZ54_14660.
Step 28: trans-Hexadec-2-enoyl-[acp] <=> Hexadecanoyl-[acp]. Hexadecanoyl-[acp] + NAD+ <=> trans-Hexadec-2-enoyl-[acp] + NADH + H+ (R04969, EC 1.3.1.9). Catalysed by enoyl-[acyl-carrier protein] reductase / trans-2-enoyl-CoA reductase (NAD+): AZ54_00135.

## beta-Oxidation (module M00087, complete in this genome)
Step 1: Palmitoyl-CoA <=> trans-Hexadec-2-enoyl-CoA. Palmitoyl-CoA + FAD <=> trans-Hexadec-2-enoyl-CoA + FADH2 (R01279, EC 1.3.99.-). Catalysed by acyl-CoA dehydrogenase: fadE (AZ54_15510).
Step 2: trans-Hexadec-2-enoyl-CoA <=> (S)-3-Hydroxyhexadecanoyl-CoA. (S)-3-Hydroxyhexadecanoyl-CoA <=> trans-Hexadec-2-enoyl-CoA + H2O (R04738, EC 4.2.1.17). Catalysed by 3-hydroxyacyl-CoA dehydrogenase / enoyl-CoA hydratase / 3-hydroxybutyryl-CoA epimerase: AZ54_15280.
Step 3: (S)-3-Hydroxyhexadecanoyl-CoA <=> 3-Oxopalmitoyl-CoA. (S)-3-Hydroxyhexadecanoyl-CoA + NAD+ <=> 3-Oxopalmitoyl-CoA + NADH + H+ (R04737, EC 1.1.1.35). Catalysed by 3-hydroxyacyl-CoA dehydrogenase / enoyl-CoA hydratase / 3-hydroxybutyryl-CoA epimerase: AZ54_15280; 3-hydroxyacyl-CoA dehydrogenase: AZ54_11460.
Step 4: 3-Oxopalmitoyl-CoA <=> Tetradecanoyl-CoA + Acetyl-CoA. Tetradecanoyl-CoA + Acetyl-CoA <=> CoA + 3-Oxopalmitoyl-CoA (R03991, EC 2.3.1.16). Catalysed by acetyl-CoA acyltransferase: AZ54_11455.
Step 5: Tetradecanoyl-CoA <=> trans-Tetradec-2-enoyl-CoA. Tetradecanoyl-CoA + FAD <=> trans-Tetradec-2-enoyl-CoA + FADH2 (R03990, EC 1.3.99.-). Catalysed by acyl-CoA dehydrogenase: fadE.
Step 6: trans-Tetradec-2-enoyl-CoA <=> (S)-3-Hydroxytetradecanoyl-CoA. (S)-3-Hydroxytetradecanoyl-CoA <=> trans-Tetradec-2-enoyl-CoA + H2O (R04740, EC 4.2.1.17). Catalysed by 3-hydroxyacyl-CoA dehydrogenase / enoyl-CoA hydratase / 3-hydroxybutyryl-CoA epimerase: AZ54_15280.
Step 7: (S)-3-Hydroxytetradecanoyl-CoA <=> 3-Oxotetradecanoyl-CoA. (S)-3-Hydroxytetradecanoyl-CoA + NAD+ <=> 3-Oxotetradecanoyl-CoA + NADH (R04739, EC 1.1.1.35). Catalysed by 3-hydroxyacyl-CoA dehydrogenase / enoyl-CoA hydratase / 3-hydroxybutyryl-CoA epimerase: AZ54_15280; 3-hydroxyacyl-CoA dehydrogenase: AZ54_11460.
Step 8: 3-Oxotetradecanoyl-CoA <=> Lauroyl-CoA + Acetyl-CoA. Lauroyl-CoA + Acetyl-CoA <=> CoA + 3-Oxotetradecanoyl-CoA (R03858, EC 2.3.1.16). Catalysed by acetyl-CoA acyltransferase: AZ54_11455.
Step 9: Lauroyl-CoA <=> 2-trans-Dodecenoyl-CoA. Lauroyl-CoA + FAD <=> 2-trans-Dodecenoyl-CoA + FADH2 (R03857, EC 1.3.99.-). Catalysed by acyl-CoA dehydrogenase: fadE.
Step 10: 2-trans-Dodecenoyl-CoA <=> (S)-3-Hydroxydodecanoyl-CoA. (S)-3-Hydroxydodecanoyl-CoA <=> 2-trans-Dodecenoyl-CoA + H2O (R04170, EC 4.2.1.17). Catalysed by 3-hydroxyacyl-CoA dehydrogenase / enoyl-CoA hydratase / 3-hydroxybutyryl-CoA epimerase: AZ54_15280.
Step 11: (S)-3-Hydroxydodecanoyl-CoA <=> 3-Oxododecanoyl-CoA. (S)-3-Hydroxydodecanoyl-CoA + NAD+ <=> 3-Oxododecanoyl-CoA + NADH + H+ (R04741, EC 1.1.1.35). Catalysed by 3-hydroxyacyl-CoA dehydrogenase / enoyl-CoA hydratase / 3-hydroxybutyryl-CoA epimerase: AZ54_15280; 3-hydroxyacyl-CoA dehydrogenase: AZ54_11460.
Step 12: 3-Oxododecanoyl-CoA <=> Decanoyl-CoA + Acetyl-CoA. Decanoyl-CoA + Acetyl-CoA <=> CoA + 3-Oxododecanoyl-CoA (R04742, EC 2.3.1.16). Catalysed by acetyl-CoA acyltransferase: AZ54_11455.
Step 13: Decanoyl-CoA <=> trans-Dec-2-enoyl-CoA. Decanoyl-CoA + FAD <=> trans-Dec-2-enoyl-CoA + FADH2 (R04754, EC 1.3.99.-). Catalysed by acyl-CoA dehydrogenase: fadE.
Step 14: trans-Dec-2-enoyl-CoA <=> (S)-Hydroxydecanoyl-CoA. (S)-Hydroxydecanoyl-CoA <=> trans-Dec-2-enoyl-CoA + H2O (R04744, EC 4.2.1.17). Catalysed by 3-hydroxyacyl-CoA dehydrogenase / enoyl-CoA hydratase / 3-hydroxybutyryl-CoA epimerase: AZ54_15280.
Step 15: (S)-Hydroxydecanoyl-CoA <=> 3-Oxodecanoyl-CoA. (S)-Hydroxydecanoyl-CoA + NAD+ <=> 3-Oxodecanoyl-CoA + NADH + H+ (R04743, EC 1.1.1.35). Catalysed by 3-hydroxyacyl-CoA dehydrogenase: AZ54_11460.
Step 16: 3-Oxodecanoyl-CoA <=> Octanoyl-CoA + Acetyl-CoA. Octanoyl-CoA + Acetyl-CoA <=> CoA + 3-Oxodecanoyl-CoA (R03778, EC 2.3.1.16). Catalysed by acetyl-CoA acyltransferase: AZ54_11455.
Step 17: Octanoyl-CoA <=> trans-Oct-2-enoyl-CoA. Octanoyl-CoA + FAD <=> trans-Oct-2-enoyl-CoA + FADH2 (R03777, EC 1.3.99.-). Catalysed by acyl-CoA dehydrogenase: fadE.
Step 18: trans-Oct-2-enoyl-CoA <=> (S)-3-Hydroxyoctanoyl-CoA. (S)-3-Hydroxyoctanoyl-CoA <=> trans-Oct-2-enoyl-CoA + H2O (R04746, EC 4.2.1.17). Catalysed by 3-hydroxyacyl-CoA dehydrogenase / enoyl-CoA hydratase / 3-hydroxybutyryl-CoA epimerase: AZ54_15280.
Step 19: (S)-3-Hydroxyoctanoyl-CoA <=> 3-Oxooctanoyl-CoA. (S)-3-Hydroxyoctanoyl-CoA + NAD+ <=> 3-Oxooctanoyl-CoA + NADH + H+ (R04745, EC 1.1.1.35). Catalysed by 3-hydroxyacyl-CoA dehydrogenase / enoyl-CoA hydratase / 3-hydroxybutyryl-CoA epimerase: AZ54_15280; 3-hydroxyacyl-CoA dehydrogenase: AZ54_11460.
Step 20: 3-Oxooctanoyl-CoA <=> Hexanoyl-CoA + Acetyl-CoA. Hexanoyl-CoA + Acetyl-CoA <=> CoA + 3-Oxooctanoyl-CoA (R04747, EC 2.3.1.16). Catalysed by acetyl-CoA acyltransferase: AZ54_11455.
Step 21: Hexanoyl-CoA <=> trans-Hex-2-enoyl-CoA. Hexanoyl-CoA + FAD <=> trans-Hex-2-enoyl-CoA + FADH2 (R04751, EC 1.3.99.-). Catalysed by acyl-CoA dehydrogenase: fadE.
Step 22: trans-Hex-2-enoyl-CoA <=> (S)-Hydroxyhexanoyl-CoA. (S)-Hydroxyhexanoyl-CoA <=> trans-Hex-2-enoyl-CoA + H2O (R04749, EC 4.2.1.17). Catalysed by 3-hydroxyacyl-CoA dehydrogenase / enoyl-CoA hydratase / 3-hydroxybutyryl-CoA epimerase: AZ54_15280.
Step 23: (S)-Hydroxyhexanoyl-CoA <=> 3-Oxohexanoyl-CoA. (S)-Hydroxyhexanoyl-CoA + NAD+ <=> 3-Oxohexanoyl-CoA + NADH + H+ (R04748, EC 1.1.1.35). Catalysed by 3-hydroxyacyl-CoA dehydrogenase / enoyl-CoA hydratase / 3-hydroxybutyryl-CoA epimerase: AZ54_15280; 3-hydroxyacyl-CoA dehydrogenase: AZ54_11460.
Step 24: 3-Oxohexanoyl-CoA <=> Butanoyl-CoA + Acetyl-CoA. Acetyl-CoA + Butanoyl-CoA <=> CoA + 3-Oxohexanoyl-CoA (R01177, EC 2.3.1.16, 2.3.1.9). Catalysed by acetyl-CoA C-acetyltransferase: AZ54_03405, AZ54_15095; acetyl-CoA acyltransferase: AZ54_11455.
Step 25: Butanoyl-CoA <=> Crotonoyl-CoA. Butanoyl-CoA + FAD <=> FADH2 + Crotonoyl-CoA (R01175, EC 1.3.99.-). Catalysed by acyl-CoA dehydrogenase: fadE.
Step 26: Crotonoyl-CoA <=> (S)-3-Hydroxybutanoyl-CoA. (S)-3-Hydroxybutanoyl-CoA <=> Crotonoyl-CoA + H2O (R03026, EC 4.2.1.150, 4.2.1.17). Catalysed by short-chain-enoyl-CoA hydratase: AZ54_13445; 3-hydroxyacyl-CoA dehydrogenase / enoyl-CoA hydratase / 3-hydroxybutyryl-CoA epimerase: AZ54_15280.
Step 27: (S)-3-Hydroxybutanoyl-CoA <=> Acetoacetyl-CoA. (S)-3-Hydroxybutanoyl-CoA + NAD+ <=> Acetoacetyl-CoA + NADH + H+ (R01975, EC 1.1.1.35). Catalysed by 3-hydroxyacyl-CoA dehydrogenase / enoyl-CoA hydratase / 3-hydroxybutyryl-CoA epimerase: AZ54_15280; 3-hydroxyacyl-CoA dehydrogenase: AZ54_11460.
Step 28: Acetoacetyl-CoA <=> Acetyl-CoA. 2 Acetyl-CoA <=> CoA + Acetoacetyl-CoA (R00238, EC 2.3.1.16, 2.3.1.9). Catalysed by acetyl-CoA C-acetyltransferase: AZ54_03405, AZ54_15095; acetyl-CoA acyltransferase: AZ54_11455.

## Citrate cycle (TCA cycle, Krebs cycle) (module M00009, complete in this genome)
Step 1: Acetyl-CoA + Oxaloacetate <=> Citrate. Citrate + CoA <=> Acetyl-CoA + H2O + Oxaloacetate (R00351, EC 2.3.3.1, 2.3.3.5). Catalysed by citrate synthase: gltA (AZ54_18795); 2-methylcitrate synthase: AZ54_20350.
Step 2: Citrate <=> Isocitrate. Citrate <=> cis-Aconitate + H2O (R01325, EC 4.2.1.3). Catalysed by aconitate hydratase: AZ54_09695; aconitate hydratase 2 / 2-methylisocitrate dehydratase: AZ54_09710. Then: Isocitrate <=> cis-Aconitate + H2O (R01900, EC 4.2.1.3). Catalysed by aconitate hydratase: AZ54_09695; aconitate hydratase 2 / 2-methylisocitrate dehydratase: AZ54_09710. Alternatively: Citrate <=> Isocitrate (R01324, EC 4.2.1.3). Catalysed by aconitate hydratase: AZ54_09695; aconitate hydratase 2 / 2-methylisocitrate dehydratase: AZ54_09710.
Step 3: Isocitrate <=> 2-Oxoglutarate. Isocitrate + NADP+ <=> Oxalosuccinate + NADPH + H+ (R01899, EC 1.1.1.42). Catalysed by isocitrate dehydrogenase: AZ54_21835. Then: Oxalosuccinate <=> 2-Oxoglutarate + CO2 (R00268, EC 1.1.1.42). Catalysed by isocitrate dehydrogenase: AZ54_21835. Alternatively: Isocitrate + NADP+ <=> 2-Oxoglutarate + CO2 + NADPH + H+ (R00267, EC 1.1.1.42). Catalysed by isocitrate dehydrogenase: AZ54_21835. Alternatively: Isocitrate + NAD+ <=> 2-Oxoglutarate + CO2 + NADH + H+ (R00709, EC 1.1.1.41). Catalysed by isocitrate dehydrogenase (NAD+): AZ54_19500.
Step 4: 2-Oxoglutarate + Enzyme N6-(lipoyl)lysine => [Dihydrolipoyllysine-residue succinyltransferase] S-succinyldihydrolipoyllysine. 2-Oxoglutarate + Thiamin diphosphate <=> 3-Carboxy-1-hydroxypropyl-ThPP + CO2 (R00621, EC 1.2.4.2). Catalysed by 2-oxoglutarate dehydrogenase E1 component: AZ54_14265. Then: 3-Carboxy-1-hydroxypropyl-ThPP + Enzyme N6-(lipoyl)lysine <=> [Dihydrolipoyllysine-residue succinyltransferase] S-succinyldihydrolipoyllysine + Thiamin diphosphate (R03316, EC 1.2.4.2). Catalysed by 2-oxoglutarate dehydrogenase E1 component: AZ54_14265. Alternatively: 2-Oxoglutarate + Enzyme N6-(lipoyl)lysine <=> [Dihydrolipoyllysine-residue succinyltransferase] S-succinyldihydrolipoyllysine + CO2 (R01700, EC 1.2.4.2). Catalysed by 2-oxoglutarate dehydrogenase E1 component: AZ54_14265.
Step 5: [Dihydrolipoyllysine-residue succinyltransferase] S-succinyldihydrolipoyllysine => Succinyl-CoA + Enzyme N6-(dihydrolipoyl)lysine. Succinyl-CoA + Enzyme N6-(dihydrolipoyl)lysine <=> CoA + [Dihydrolipoyllysine-residue succinyltransferase] S-succinyldihydrolipoyllysine (R02570, EC 2.3.1.61). Catalysed by 2-oxoglutarate dehydrogenase E2 component (dihydrolipoamide succinyltransferase): AZ54_14270.
Step 6: Enzyme N6-(dihydrolipoyl)lysine <=> Enzyme N6-(lipoyl)lysine. Enzyme N6-(dihydrolipoyl)lysine + NAD+ <=> Enzyme N6-(lipoyl)lysine + NADH + H+ (R07618, EC 1.8.1.4). Catalysed by dihydrolipoyl dehydrogenase: AZ54_14275, AZ54_21175.
Step 7: Succinyl-CoA <=> Succinate. ATP + Succinate + CoA <=> ADP + Orthophosphate + Succinyl-CoA (R00405, EC 6.2.1.5). Catalysed by succinyl-CoA synthetase alpha subunit: AZ54_16470; succinyl-CoA synthetase beta subunit: sucC (AZ54_16475).
Step 8: Succinate <=> Fumarate. Quinone + Succinate <=> Hydroquinone + Fumarate (R02164, EC 1.3.5.1). Catalysed by succinate dehydrogenase flavoprotein subunit: AZ54_12595; succinate dehydrogenase iron-sulfur subunit: sdhB (AZ54_12585); succinate dehydrogenase cytochrome b subunit: AZ54_12605; succinate dehydrogenase membrane anchor subunit: AZ54_12600.
Step 9: Fumarate <=> (S)-Malate. (S)-Malate <=> Fumarate + H2O (R01082, EC 4.2.1.2). Catalysed by fumarate hydratase, class I: AZ54_12865; fumarate hydratase, class II: AZ54_14185.
Step 10: (S)-Malate <=> Oxaloacetate. (S)-Malate + NAD+ <=> Oxaloacetate + NADH + H+ (R00342, EC 1.1.1.37). Catalysed by malate dehydrogenase: AZ54_19815.

## Tetrahydrofolate biosynthesis, GTP => THF (module M00126, complete in this genome)
Step 1: GTP <=> Formamidopyrimidine nucleoside triphosphate. GTP + H2O <=> Formamidopyrimidine nucleoside triphosphate (R00428, EC 3.5.4.16). Catalysed by GTP cyclohydrolase IA: AZ54_24255; GTP cyclohydrolase IB: AZ54_13045.
Step 2: Formamidopyrimidine nucleoside triphosphate <=> 2,5-Diaminopyrimidine nucleoside triphosphate. Formamidopyrimidine nucleoside triphosphate + H2O <=> 2,5-Diaminopyrimidine nucleoside triphosphate + Formate (R05046, EC 3.5.4.16). Catalysed by GTP cyclohydrolase IA: AZ54_24255; GTP cyclohydrolase IB: AZ54_13045.
Step 3: 2,5-Diaminopyrimidine nucleoside triphosphate <=> 2,5-Diamino-6-(5'-triphosphoryl-3',4'-trihydroxy-2'-oxopentyl)-amino-4-oxopyrimidine (R05048, EC 3.5.4.16). Catalysed by GTP cyclohydrolase IA: AZ54_24255; GTP cyclohydrolase IB: AZ54_13045.
Step 4: 2,5-Diamino-6-(5'-triphosphoryl-3',4'-trihydroxy-2'-oxopentyl)-amino-4-oxopyrimidine <=> 7,8-Dihydroneopterin 3'-triphosphate. 7,8-Dihydroneopterin 3'-triphosphate + H2O <=> 2,5-Diamino-6-(5'-triphosphoryl-3',4'-trihydroxy-2'-oxopentyl)-amino-4-oxopyrimidine (R04639, EC 3.5.4.16). Catalysed by GTP cyclohydrolase IA: AZ54_24255; GTP cyclohydrolase IB: AZ54_13045.
Step 5: 7,8-Dihydroneopterin 3'-triphosphate <=> Dihydroneopterin phosphate. Reaction R04638. No gene is listed for this step.
Step 6: Dihydroneopterin phosphate <=> 7,8-Dihydroneopterin. Reaction R04621. No gene is listed for this step.
* Alternative to steps 5-6: 7,8-Dihydroneopterin 3'-triphosphate <=> 7,8-Dihydroneopterin. 7,8-Dihydroneopterin 3'-triphosphate + 3 H2O <=> 7,8-Dihydroneopterin + 3 Orthophosphate (R04620, EC 3.1.3.1). Catalysed by alkaline phosphatase: AZ54_07345; alkaline phosphatase D: AZ54_24015, AZ54_24020.
Step 7: 7,8-Dihydroneopterin <=> 6-(Hydroxymethyl)-7,8-dihydropterin. 7,8-Dihydroneopterin <=> Glycolaldehyde + 6-(Hydroxymethyl)-7,8-dihydropterin (R03504, EC 4.1.2.25). Catalysed by 7,8-dihydroneopterin aldolase/epimerase/oxygenase: folB (AZ54_03165).
Step 8: 6-(Hydroxymethyl)-7,8-dihydropterin <=> 6-Hydroxymethyl-7,8-dihydropterin diphosphate. ATP + 6-(Hydroxymethyl)-7,8-dihydropterin <=> AMP + 6-Hydroxymethyl-7,8-dihydropterin diphosphate (R03503, EC 2.7.6.3). Catalysed by 2-amino-4-hydroxy-6-hydroxymethyldihydropteridine diphosphokinase: AZ54_04220, AZ54_13025.
Step 9: From the product of step 7: 6-(Hydroxymethyl)-7,8-dihydropterin <=> Dihydropteroate. 6-(Hydroxymethyl)-7,8-dihydropterin + 4-Aminobenzoate <=> Dihydropteroate + H2O (R03066, EC 2.5.1.15). Catalysed by dihydropteroate synthase: AZ54_09250.
Step 10: From the product of step 8: 6-Hydroxymethyl-7,8-dihydropterin diphosphate <=> Dihydropteroate. 6-Hydroxymethyl-7,8-dihydropterin diphosphate + 4-Aminobenzoate <=> Diphosphate + Dihydropteroate (R03067, EC 2.5.1.15). Catalysed by dihydropteroate synthase: AZ54_09250.
Step 11: Dihydropteroate <=> Dihydrofolate. ATP + Dihydropteroate + L-Glutamate <=> ADP + Orthophosphate + Dihydrofolate (R02237, EC 6.3.2.12, 6.3.2.17). Catalysed by dihydrofolate synthase / folylpolyglutamate synthase: AZ54_19605.
Step 12: Dihydrofolate <=> Tetrahydrofolate. Tetrahydrofolate + NAD+ <=> Dihydrofolate + NADH + H+ (R00936, EC 1.5.1.3). Catalysed by dihydrofolate reductase: AZ54_05145. Alternatively: Tetrahydrofolate + NADP+ <=> Dihydrofolate + NADPH + H+ (R00939, EC 1.5.1.3). Catalysed by dihydrofolate reductase: AZ54_05145.

## De novo purine biosynthesis, PRPP + glutamine => IMP (module M00048, complete in this genome)
Step 1: 5-Phospho-alpha-D-ribose 1-diphosphate + L-Glutamine <=> 5-Phosphoribosylamine. 5-Phosphoribosylamine + Diphosphate + L-Glutamate <=> L-Glutamine + 5-Phospho-alpha-D-ribose 1-diphosphate + H2O (R01072, EC 2.4.2.14). Catalysed by amidophosphoribosyltransferase: AZ54_19590.
Step 2: 5-Phosphoribosylamine <=> 5'-Phosphoribosylglycinamide. ATP + 5-Phosphoribosylamine + Glycine <=> ADP + Orthophosphate + 5'-Phosphoribosylglycinamide (R04144, EC 6.3.4.13). Catalysed by phosphoribosylamine---glycine ligase: AZ54_22350.
Step 3: 5'-Phosphoribosylglycinamide <=> 5'-Phosphoribosyl-N-formylglycinamide. 10-Formyltetrahydrofolate + 5'-Phosphoribosylglycinamide <=> Tetrahydrofolate + 5'-Phosphoribosyl-N-formylglycinamide (R04325, EC 2.1.2.2). Catalysed by phosphoribosylglycinamide formyltransferase 1: purN (AZ54_18000). Alternatively: Formate + ATP + 5'-Phosphoribosylglycinamide <=> ADP + Orthophosphate + 5'-Phosphoribosyl-N-formylglycinamide (R06974, EC 6.3.1.21). Catalysed by phosphoribosylglycinamide formyltransferase 2: purT (AZ54_06140).
Step 4: 5'-Phosphoribosyl-N-formylglycinamide <=> 2-(Formamido)-N1-(5'-phosphoribosyl)acetamidine. ATP + 5'-Phosphoribosyl-N-formylglycinamide + L-Glutamine + H2O <=> ADP + Orthophosphate + 2-(Formamido)-N1-(5'-phosphoribosyl)acetamidine + L-Glutamate (R04463, EC 6.3.5.3). Catalysed by phosphoribosylformylglycinamidine synthase: AZ54_20600.
Step 5: 2-(Formamido)-N1-(5'-phosphoribosyl)acetamidine <=> Aminoimidazole ribotide. ATP + 2-(Formamido)-N1-(5'-phosphoribosyl)acetamidine <=> ADP + Orthophosphate + Aminoimidazole ribotide (R04208, EC 6.3.3.1). Catalysed by phosphoribosylformylglycinamidine cyclo-ligase: AZ54_17985.
Step 6: Aminoimidazole ribotide <=> 5-Carboxyamino-1-(5-phospho-D-ribosyl)imidazole. ATP + Aminoimidazole ribotide + HCO3- <=> ADP + Orthophosphate + 5-Carboxyamino-1-(5-phospho-D-ribosyl)imidazole (R07404, EC 6.3.4.18). Catalysed by 5-(carboxyamino)imidazole ribonucleotide synthase: AZ54_07790.
Step 7: 5-Carboxyamino-1-(5-phospho-D-ribosyl)imidazole <=> 1-(5-Phospho-D-ribosyl)-5-amino-4-imidazolecarboxylate (R07405, EC 5.4.99.18). Catalysed by 5-(carboxyamino)imidazole ribonucleotide mutase: AZ54_07785.
Step 8: 1-(5-Phospho-D-ribosyl)-5-amino-4-imidazolecarboxylate <=> 1-(5'-Phosphoribosyl)-5-amino-4-(N-succinocarboxamide)-imidazole. ATP + 1-(5-Phospho-D-ribosyl)-5-amino-4-imidazolecarboxylate + L-Aspartate <=> ADP + Orthophosphate + 1-(5'-Phosphoribosyl)-5-amino-4-(N-succinocarboxamide)-imidazole (R04591, EC 6.3.2.6). Catalysed by phosphoribosylaminoimidazole-succinocarboxamide synthase: AZ54_03535.
Step 9: 1-(5'-Phosphoribosyl)-5-amino-4-(N-succinocarboxamide)-imidazole <=> 1-(5'-Phosphoribosyl)-5-amino-4-imidazolecarboxamide. 1-(5'-Phosphoribosyl)-5-amino-4-(N-succinocarboxamide)-imidazole <=> Fumarate + 1-(5'-Phosphoribosyl)-5-amino-4-imidazolecarboxamide (R04559, EC 4.3.2.2). Catalysed by adenylosuccinate lyase: AZ54_14235.
Step 10: 1-(5'-Phosphoribosyl)-5-amino-4-imidazolecarboxamide <=> 1-(5'-Phosphoribosyl)-5-formamido-4-imidazolecarboxamide. 10-Formyltetrahydrofolate + 1-(5'-Phosphoribosyl)-5-amino-4-imidazolecarboxamide <=> Tetrahydrofolate + 1-(5'-Phosphoribosyl)-5-formamido-4-imidazolecarboxamide (R04560, EC 2.1.2.3). Catalysed by phosphoribosylaminoimidazolecarboxamide formyltransferase / IMP cyclohydrolase: purH (AZ54_22335).
Step 11: 1-(5'-Phosphoribosyl)-5-formamido-4-imidazolecarboxamide <=> IMP. IMP + H2O <=> 1-(5'-Phosphoribosyl)-5-formamido-4-imidazolecarboxamide (R01127, EC 3.5.4.10). Catalysed by phosphoribosylaminoimidazolecarboxamide formyltransferase / IMP cyclohydrolase: purH.

## Pentose phosphate pathway (Pentose phosphate cycle) (module M00004, complete in this genome)
Step 1: beta-D-Glucose 6-phosphate <=> D-Glucono-1,5-lactone 6-phosphate. beta-D-Glucose 6-phosphate + NADP+ <=> D-Glucono-1,5-lactone 6-phosphate + NADPH + H+ (R02736, EC 1.1.1.363, 1.1.1.49). Catalysed by glucose-6-phosphate 1-dehydrogenase: AZ54_12620, AZ54_22740. Alternatively: beta-D-Glucose 6-phosphate + NAD+ <=> D-Glucono-1,5-lactone 6-phosphate + NADH + H+ (R10907, EC 1.1.1.363). Catalysed by glucose-6-phosphate 1-dehydrogenase: AZ54_12620, AZ54_22740.
Step 2: D-Glucono-1,5-lactone 6-phosphate <=> 6-Phospho-D-gluconate. D-Glucono-1,5-lactone 6-phosphate + H2O <=> 6-Phospho-D-gluconate (R02035, EC 3.1.1.31). Catalysed by 6-phosphogluconolactonase: AZ54_12630.
Step 3: 6-Phospho-D-gluconate <=> D-Ribulose 5-phosphate. 6-Phospho-D-gluconate + NADP+ <=> D-Ribulose 5-phosphate + CO2 + NADPH + H+ (R01528, EC 1.1.1.44). Catalysed by 6-phosphogluconate dehydrogenase: AZ54_04190. Alternatively: 6-Phospho-D-gluconate + NAD+ <=> D-Ribulose 5-phosphate + CO2 + NADH + H+ (R10221, EC 1.1.1.343). Catalysed by 6-phosphogluconate dehydrogenase: AZ54_04190.
Step 4: D-Ribulose 5-phosphate <=> D-Xylulose 5-phosphate (R01529, EC 5.1.3.1). Catalysed by ribulose-phosphate 3-epimerase: AZ54_03545.
